374_genome (pavan-kumar-s/community_modelling): L-phenylalanine biosynthesis III (cytosolic, plants)
Organism: an organism or community that the file does not name
4 reactions and 2 genes.

- Oxaloacetate + Pretyrosine <-> L-Aspartate + Prephenate in the cytosol. L-arogenate:2-oxoglutarate aminotransferase (EC 2.6.1.57), encoded by NODE_2_317355_316198.
- 2-Oxoglutarate + L-Phenylalanine <-> L-Glutamate + Phenylpyruvate in the cytosol. L-Phenylalanine:2-oxoglutarate aminotransferase (EC 2.6.1.57), encoded by NODE_1_327083_328207 or NODE_2_317355_316198.
- 2-Oxoglutarate + L-Tyrosine <-> L-Glutamate + p-hydroxyphenylpyruvate in the cytosol. L-Tyrosine:2-oxoglutarate aminotransferase (EC 2.6.1.57), encoded by NODE_1_327083_328207 or NODE_2_317355_316198.
- L-Glutamate + 4-methylthio 2-oxobutyrate <-> 2-Oxoglutarate + L-Methionine in the cytosol. 2-keto-4-methylthiobutyrate transamination (EC 2.6.1.57), encoded by NODE_2_317355_316198.

Genes: NODE_1_327083_328207, NODE_2_317355_316198